Path2Models BMID000000140645: Terpenoid backbone biosynthesis
Organism: Bacillus pumilus (strain SAFR-032)
17 reactions and 26 genes.
The model assigns no subsystems; reactions are grouped by the KEGG pathway of their KEGG reaction, so a group may be only a fragment of its pathway. Arrows are two-way because the pipeline did not curate directions.

- CoA + acetoacetyl-CoA(4-) <=> 2 acetyl-CoA(4-) in the intracellular. Acetyl-CoA:acetyl-CoA C-acetyltransferase (EC 2.3.1.16, 2.3.1.9), encoded by BPUM_RS11830 or BPUM_RS16720.
- H(+) + pyruvate + D-glyceraldehyde 3-phosphate <=> CO(2) + 1-deoxy-D-xylulose 5-phosphate(2-) in the intracellular. 1-Deoxy-D-xylulose-5-phosphate pyruvate-lyase (carboxylating) (EC 2.2.1.7), encoded by dxs or MetaCyc_GH6N_2216_MONOMER.
- H(+) + NADPH + 1-deoxy-D-xylulose 5-phosphate(2-) <=> 2-C-methyl-D-erythritol 4-phosphate(2-) + NADP(+) in the intracellular. 1-Deoxy-D-xylulose-5-phosphate isomeroreductase (EC 1.1.1.267), encoded by dxr or MetaCyc_GH6N_1609_MONOMER.
- H(+) + diphosphate(3-) + 4-CDP-2-C-methyl-D-erythritol(2-) <=> H(+) + 2-C-methyl-D-erythritol 4-phosphate(2-) + CTP(3-) in the intracellular. CTP: 2-C-Methyl-D-erythritol 4-phosphate cytidylyltransferase (EC 2.7.7.60), encoded by ispD or MetaCyc_GH6N_83_MONOMER.
- Dimethylallyl diphosphate + H2O + NADP(+) <=> H(+) + NADPH + 1-hydroxy-2-methyl-2-(E)-butenyl 4-diphosphate in the intracellular. dimethyallyl diphosphate:NADP+ oxidoreductase (EC 1.17.1.2), encoded by BPUM_RS11240 or MetaCyc_GH6N_2307_MONOMER.
- H(+) + 2-C-methyl-D-erythritol 2,4-cyclic diphosphate(2-) + 2 reduced ferredoxin <=> 2 oxidized ferredoxin + H2O + 1-hydroxy-2-methyl-2-(E)-butenyl 4-diphosphate in the intracellular. (E)-4-hydroxy-3-methylbut-2-en-1-yl-diphosphate:oxidized ferredoxin oxidoreductase (hydrating) (EC 1.17.7.1), encoded by ispG or MetaCyc_GH6N_2293_MONOMER.
- Dimethylallyl diphosphate + H2O + NAD(+) <=> H(+) + NADH(2-) + 1-hydroxy-2-methyl-2-(E)-butenyl 4-diphosphate in the intracellular. R08210 (EC 1.17.1.2), encoded by BPUM_RS11240.
- H2O + NADP(+) + Isopentenyl diphosphate <=> H(+) + NADPH + 1-hydroxy-2-methyl-2-(E)-butenyl 4-diphosphate in the intracellular. isopentenyl-diphosphate:NAD(P)+ oxidoreductase (EC 1.17.1.2), encoded by BPUM_RS11240 or MetaCyc_GH6N_2307_MONOMER.
- H2O + NAD(+) + Isopentenyl diphosphate <=> H(+) + NADH(2-) + 1-hydroxy-2-methyl-2-(E)-butenyl 4-diphosphate in the intracellular. isopentenyl-diphosphate:NAD+ oxidoreductase (EC 1.17.1.2), encoded by BPUM_RS11240.
- H(+) + 4-CDP-2-C-methyl-D-erythritol 2-phosphate + ADP <=> 4-CDP-2-C-methyl-D-erythritol(2-) + ATP in the intracellular. ATP:4-(Cytidine 5'-diphospho)-2-C-methyl-D-erythritol 2-phosphotransferase (EC 2.7.1.148), encoded by ispE or MetaCyc_GH6N_33_MONOMER.
- 4-CDP-2-C-methyl-D-erythritol 2-phosphate <=> 2-C-methyl-D-erythritol 2,4-cyclic diphosphate(2-) + CMP in the intracellular. 2-Phospho-4-(cytidine 5'-diphospho)-2-C-methyl-D-erythritol CMP-lyase (cyclizing) (EC 4.6.1.12), encoded by ispF or MetaCyc_GH6N_84_MONOMER.
- Dimethylallyl diphosphate <=> Isopentenyl diphosphate in the intracellular. Isopentenyl-diphosphate delta3-delta2-isomerase (EC 5.3.3.2), encoded by fni or MetaCyc_GH6N_2077_MONOMER.
- Dimethylallyl diphosphate + Isopentenyl diphosphate <=> Geranyl diphosphate + diphosphate(3-) in the intracellular. GPPSYN-RXN (EC 2.5.1.1, 2.5.1.10, 2.5.1.29), encoded by BPUM_RS10810 or MetaCyc_GH6N_2217_MONOMER.
- Geranyl diphosphate + Isopentenyl diphosphate <=> diphosphate(3-) + Farnesyl diphosphate in the intracellular. Geranyl-diphosphate:isopentenyl-diphosphate geranyltrans-transferase (EC 2.5.1.1, 2.5.1.10, 2.5.1.29), encoded by BPUM_RS10810 or MetaCyc_GH6N_2217_MONOMER.
- Farnesyl diphosphate + 8 Isopentenyl diphosphate <=> 8 diphosphate(3-) + Undecaprenyl diphosphate in the intracellular. (2E,6E)-farnesyl-diphosphate:isopentenyl-diphosphate cistransferase (adding 8 isopentenyl units) (EC 2.5.1.31), encoded by BPUM_RS07825 or MetaCyc_GH6N_1607_MONOMER.
- Farnesyl diphosphate + Isopentenyl diphosphate <=> diphosphate(3-) + Geranylgeranyl diphosphate in the intracellular. trans,trans-Farnesyl-diphosphate:isopentenyl-diphosphate farnesyltranstransferase (EC 2.5.1.29), encoded by BPUM_RS10810.
- Farnesyl diphosphate + 4 Isopentenyl diphosphate <=> 4 diphosphate(3-) + all-trans-Heptaprenyl diphosphate in the intracellular. (2E,6E)-farnesyl-diphosphate:isopentenyl-diphosphate farnesyltranstransferase (adding 4 isopentenyl units) (EC 2.5.1.30), encoded by hepT or BPUM_RS10070 or MetaCyc_GH6N_2062_MONOMER or MetaCyc_GH6N_2064_MONOMER.

Genes: BPUM_RS11830, BPUM_RS16720, dxs, MetaCyc_GH6N_2216_MONOMER, dxr, MetaCyc_GH6N_1609_MONOMER, ispD, MetaCyc_GH6N_83_MONOMER, ispE, MetaCyc_GH6N_33_MONOMER, ispF, MetaCyc_GH6N_84_MONOMER, ispG, MetaCyc_GH6N_2293_MONOMER, BPUM_RS11240, MetaCyc_GH6N_2307_MONOMER, fni, MetaCyc_GH6N_2077_MONOMER, BPUM_RS10810, MetaCyc_GH6N_2217_MONOMER, BPUM_RS07825, MetaCyc_GH6N_1607_MONOMER, hepT, BPUM_RS10070, MetaCyc_GH6N_2062_MONOMER, MetaCyc_GH6N_2064_MONOMER